One subsystem of AGORA2 Paenibacillus sp HGH0039, a genome-scale metabolic model of Paenibacillus sp HGH0039, version 2.01: 31 reactions and 35 genes.
Reactions are grouped by the subsystem they have in other AGORA2 strains.

reaction | equation | compartment | EC | gene rule | PMID
6-phospho-beta-glucosidase | H2O + Salicin 6-phosphate → 2-(Hydroxymethyl)phenol + D-Glucose 6-phosphate | cytoplasm | 3.2.1.86 | HMPREF1207_RS09615 | -
alpha-D-Glucose 6-phosphate ketol-isomerase | D-Glucose 6-phosphate ⇌ beta-D-glucose 6-phosphate | cytoplasm | 5.3.1.9 | HMPREF1207_RS16605 | -
beta-D-Glucose 6-phosphate ketol-isomerase | beta-D-glucose 6-phosphate ⇌ D-Fructose 6-phosphate | cytoplasm | 5.3.1.9 | HMPREF1207_RS16605 | -
Phosphofructokinase | ATP + D-Fructose 6-phosphate → ADP + D-Fructose 1,6-bisphosphate + H+ | cytoplasm | 2.7.1.11 | HMPREF1207_RS20805 | -
Fructose-Bisphosphate Aldolase | D-Fructose 1,6-bisphosphate ⇌ Dihydroxyacetone phosphate + Glyceraldehyde 3-phosphate | cytoplasm | 4.1.2.13 | HMPREF1207_RS11270 | -
Triose-Phosphate Isomerase | Dihydroxyacetone phosphate ⇌ Glyceraldehyde 3-phosphate | cytoplasm | 5.3.1.1 | HMPREF1207_RS14520 | -
Glyceraldehyde-3-Phosphate Dehydrogenase | Glyceraldehyde 3-phosphate + NAD+ + phosphate ⇌ 3-Phospho-D-glyceroyl phosphate + H+ + NADH | cytoplasm | 1.2.1.12, 1.2.1.59 | HMPREF1207_RS19895 or HMPREF1207_RS14510 | -
Phosphoglycerate Kinase | 3-Phospho-D-glycerate + ATP ⇌ 3-Phospho-D-glyceroyl phosphate + ADP | cytoplasm | 2.7.2.3 | HMPREF1207_RS14515 | -
Fructose-Bisphosphatase | D-Fructose 1,6-bisphosphate + H2O → D-Fructose 6-phosphate + phosphate | cytoplasm | 3.1.3.11 | HMPREF1207_RS06885 | -
Glucose-6-Phosphate Isomerase | D-Glucose 6-phosphate ⇌ D-Fructose 6-phosphate | cytoplasm | 5.3.1.9 | HMPREF1207_RS16605 | -
Salicin 6 phosphate glucohydrolase | H2O + Salicin 6-phosphate → 2-(Hydroxymethyl)phenol + beta-D-glucose 6-phosphate | cytoplasm | 3.2.1.86 | HMPREF1207_RS09615 | -
Arbutin 6-phosphate glucohydrolase | Arbutin 6-phosphate + H2O → D-Glucose 6-phosphate + Hydroquinone | cytoplasm | 3.2.1.86 | HMPREF1207_RS09615 | -
Arbutin 6-phosphate glucohydrolase | Arbutin 6-phosphate + H2O → beta-D-glucose 6-phosphate + Hydroquinone | cytoplasm | 3.2.1.86 | HMPREF1207_RS09615 | -
alcohol dehydrogenase (ethanol) | Ethanol + NAD+ ⇌ Acetaldehyde + H+ + NADH | cytoplasm | 1.1.1.1, 1.1.1.71 | HMPREF1207_RS05105 or HMPREF1207_RS25670 | -
Aldehyde Dehydrogenase (Acetaldehyde, NAD) | Acetaldehyde + H2O + NAD+ → Acetate + 2 H+ + NADH | cytoplasm | 1.2.1.3, 1.2.1.5 | HMPREF1207_RS06260 or HMPREF1207_RS23195 or HMPREF1207_RS00435 | -
Acetyl Coenzyme A Synthetase | Acetate + ATP + CoA → Acetyl-CoA + AMP + Diphosphate | cytoplasm | 6.2.1.1 | HMPREF1207_RS01690 or HMPREF1207_RS04195 | -
pyruvate dehydrogenase (dihydrolipoamide) reversible | S-Acetyldihydrolipoamide + CoA ⇌ Acetyl-CoA + dihydrolipoamide | cytoplasm | 2.3.1.12 | HMPREF1207_RS05905 | -
pyruvate dehydrogenase (dihydrolipoamide dehydrogenase) | dihydrolipoamide + NAD+ → H+ + lipoamide + NADH | cytoplasm | 1.8.1.4 | HMPREF1207_RS22000 or HMPREF1207_RS05900 or HMPREF1207_RS00225 | -
aldehyde dehydrogenase D glyceraldehyde NAD | D-Glyceraldehyde + H2O + NAD+ → D-glycerate + 2 H+ + NADH | cytoplasm | - | HMPREF1207_RS23195 or HMPREF1207_RS00435 or HMPREF1207_RS06260 | -
6-phospho-beta-glucosidase | 6-Phospho-beta-D-glucosyl-(1,4)-D-glucose + H2O → D-Glucose 6-phosphate + D-glucose | cytoplasm | 3.2.1.86 | HMPREF1207_RS09615 | -
Hexokinase (D-Glucose:ATP) | ATP + D-glucose → ADP + D-Glucose 6-phosphate + H+ | cytoplasm | 2.7.1.1, 2.7.1.2 | HMPREF1207_RS10310 or HMPREF1207_RS14460 or HMPREF1207_RS21100 | -
Enolase | D-Glycerate 2-phosphate ⇌ H2O + Phosphoenolpyruvate | cytoplasm | 4.2.1.11 | HMPREF1207_RS14530 | -
Pyruvate Kinase | ADP + H+ + Phosphoenolpyruvate → ATP + Pyruvate | cytoplasm | 2.7.1.40 | HMPREF1207_RS24470 or HMPREF1207_RS19680 | -
L-Lactate Dehydrogenase | L-lactate + NAD+ ⇌ H+ + NADH + Pyruvate | cytoplasm | 1.1.1.27 | HMPREF1207_RS24075 | -
Pyruvate,phosphate dikinase. | ATP + phosphate + Pyruvate → AMP + H+ + Phosphoenolpyruvate + Diphosphate | cytoplasm | 2.7.9.1 | HMPREF1207_RS06875 | -
phosphoenolpyruvate synthase | ATP + H2O + Pyruvate → AMP + 2 H+ + Phosphoenolpyruvate + phosphate | cytoplasm | 2.7.9.2 | HMPREF1207_RS27570 | -
fructose-1-phosphate kinase | ATP + D-Fructose 1-phosphate → ADP + D-Fructose 1,6-bisphosphate + H+ | cytoplasm | 2.7.1.56 | HMPREF1207_RS21080 and unknown gene | -
glucose-1-phosphate adenylyltransferase | ATP + D-Glucose 1-phosphate + H+ → ADP alpha-D-glucoside(2-) + Diphosphate | cytoplasm | 2.7.7.27 | HMPREF1207_RS22940 and (HMPREF1207_RS22755 or HMPREF1207_RS22935) | -
ATPD-glucose 6-phosphotransferase | ATP + beta D-glucose → ADP + beta-D-glucose 6-phosphate + H+ | cytoplasm | 2.7.1.1 | HMPREF1207_RS14460 or HMPREF1207_RS10310 or HMPREF1207_RS21100 | -
Phosphofructokinase | ATP + D-Tagatose 6-phosphate → ADP + H+ + D-Tagatose 1,6-biphosphate | cytoplasm | 2.7.1.11 | (HMPREF1207_RS21080 and unknown gene) or HMPREF1207_RS20805 | -
Phosphoglycerate Mutase | D-Glycerate 2-phosphate ⇌ 3-Phospho-D-glycerate | cytoplasm | 5.4.2.1, 5.4.2.11, 5.4.2.12 | HMPREF1207_RS14525 or HMPREF1207_RS27065 | -

Subsystem: Glycolysis/gluconeogenesis